Path2Models BMID000000141345: Phenylalanine metabolism
Organism: Rickettsia rickettsii (strain Iowa)
4 reactions and 1 gene.
The model assigns no subsystems; reactions are grouped by the KEGG pathway of their KEGG reaction, so a group may be only a fragment of its pathway. Arrows are two-way because the pipeline did not curate directions.

1. L-Phenylalanine:2-oxoglutarate aminotransferase (MNXR32168_i), EC 2.6.1.1, 2.6.1.24, 2.6.1.42, 2.6.1.5, 2.6.1.57, 2.6.1.58, 2.6.1.60, 2.6.1.7, 2.6.1.9
   2-oxoglutarate + L-phenylalanine ⇌ keto-phenylpyruvate + L-glutamate  (intracellular)
   Genes: RrIowa_0153
   KEGG R00694

2. L-phenylalanine:NAD+ oxidoreductase (deaminating) (MNXR7121_i), EC 1.4.1.20, 1.4.1.9
   H2O + NAD(+) + L-phenylalanine ⇌ H(+) + NADH(2-) + NH4(+) + keto-phenylpyruvate  (intracellular)
   Genes: RrIowa_0153
   KEGG R00688

3. L-Phenylalanine:oxygen oxidoreductase (deaminating) (MNXR10200_i), EC 1.4.3.2
   H2O + dioxygen + L-phenylalanine ⇌ NH4(+) + keto-phenylpyruvate + hydrogen peroxide  (intracellular)
   Genes: RrIowa_0153
   KEGG R00689

4. L-phenylalanine:pyruvate aminotransferase (MNXR8072_i), EC 2.6.1.58
   pyruvate + L-phenylalanine ⇌ keto-phenylpyruvate + L-alanine zwitterion  (intracellular)
   Genes: RrIowa_0153
   KEGG R00692